Polyketide sugar unit biosynthesis in Nitrobacter hamburgensis (strain X14 / DSM 10229)
Subsystem of Path2Models BMID000000141652, a genome-scale metabolic model of Nitrobacter hamburgensis (strain X14 / DSM 10229). It holds 4 reactions and 18 genes.
The model assigns no subsystems; reactions are grouped by the KEGG pathway of their KEGG reaction, so a group may be only a fragment of its pathway. Arrows are two-way because the pipeline did not curate directions.

1. dTDP-6-deoxy-L-talose:NADP+ 4-oxidoreductase, EC 1.1.1.133, 1.1.1.134
   H(+) + dTDP-4-dehydro-6-deoxy-L-mannose(2-) + NADPH <-> NADP(+) + dTDP-6-deoxy-beta-L-mannose  (intracellular)
   Genes: Nham_1061 or Nham_3053 or MetaCyc_GHP7_1080_MONOMER or MetaCyc_GHP7_3104_MONOMER
   KEGG R02776, R02777

2. dTDP-4-dehydro-6-deoxy-D-glucose 3,5-epimerase, EC 5.1.3.13
   dTDP-4-dehydro-6-deoxy-L-mannose(2-) <-> dTDP-4-dehydro-6-deoxy-alpha-D-glucose  (intracellular)
   Genes: Nham_1060 or Nham_2769 or Nham_3055 or MetaCyc_GHP7_1079_MONOMER or MetaCyc_GHP7_2816_MONOMER or MetaCyc_GHP7_3106_MONOMER
   KEGG R06514

3. dTDPglucose 4,6-hydro-lyase, EC 4.2.1.46
   H2O + dTDP-4-dehydro-6-deoxy-alpha-D-glucose <-> dTDP-alpha-D-glucose  (intracellular)
   Genes: Nham_1058 or Nham_3054 or MetaCyc_GHP7_1077_MONOMER or MetaCyc_GHP7_3105_MONOMER
   KEGG R06513

4. dTTP:alpha-D-glucose-1-phosphate thymidylyltransferase, EC 2.7.7.24, 2.7.7.33
   H(+) + diphosphate(3-) + dTDP-alpha-D-glucose <-> H(+) + dTTP(3-) + alpha-D-glucose 1-phosphate(2-)  (intracellular)
   Genes: Nham_1059 or Nham_3052 or MetaCyc_GHP7_1078_MONOMER or MetaCyc_GHP7_3103_MONOMER
   KEGG R02328

Genes: Nham_1061, Nham_3053, MetaCyc_GHP7_1080_MONOMER, MetaCyc_GHP7_3104_MONOMER, Nham_1060, Nham_2769, Nham_3055, MetaCyc_GHP7_1079_MONOMER, MetaCyc_GHP7_2816_MONOMER, MetaCyc_GHP7_3106_MONOMER, Nham_1058, Nham_3054, MetaCyc_GHP7_1077_MONOMER, MetaCyc_GHP7_3105_MONOMER, Nham_1059, Nham_3052, MetaCyc_GHP7_1078_MONOMER, MetaCyc_GHP7_3103_MONOMER